One subsystem of Path2Models BMID000000142352, a genome-scale metabolic model of Pseudomonas sp. UW4: 7 reactions and 7 genes.
The model assigns no subsystems; reactions are grouped by the KEGG pathway of their KEGG reaction, so a group may be only a fragment of its pathway. Arrows are two-way because the pipeline did not curate directions.

1. D-Glucarate hydro-lyase, EC 4.2.1.40
   H2O + 5-dehydro-4-deoxy-D-glucarate(2-) <-> D-glucarate  (intracellular)
   Genes: PputUW4_01637
   KEGG R02752

2. D-glucarate hydro-lyase, EC 4.2.1.40
   H2O + 2-dehydro-3-deoxy-D-glucarate(2-) <-> D-glucarate  (intracellular)
   Genes: PputUW4_01637
   KEGG R08056

3. galactarate hydro-lyase (5-dehydro-4-deoxy-D-glucarate-forming), EC 4.2.1.42
   H2O + 5-dehydro-4-deoxy-D-glucarate(2-) <-> D-galactarate  (intracellular)
   Genes: PputUW4_00755
   KEGG R05608

4. 5-Dehydro-4-deoxy-D-glucarate hydro-lyase (decarboxylating), EC 4.2.1.41
   H(+) + 5-dehydro-4-deoxy-D-glucarate(2-) <-> CO(2) + H2O + 2,5-dioxopentanoate  (intracellular)
   Genes: PputUW4_00752
   KEGG R02279

5. L-Gulono-1,4-lactone lactonohydrolase, EC 3.1.1.17, 3.1.1.25
   H2O + L-gulono-1,4-lactone <-> H(+) + L-gulonate  (intracellular)
   Genes: PputUW4_03011
   KEGG R02933

6. UDP-glucose:NAD+ 6-oxidoreductase, EC 1.1.1.22
   H2O + UDP-D-glucose(2-) + 2 NAD(+) <-> 3 H(+) + 2 NADH(2-) + UDP-alpha-D-glucuronate(3-)  (intracellular)
   Genes: PputUW4_01987 or PputUW4_02777
   KEGG R00286

7. L-galactose:NAD+ 1-oxidoreductase, EC 1.1.1.122, 1.1.1.316
   H(+) + NADH(2-) + L-galactono-1,4-lactone <-> L-galactopyranose + NAD(+)  (intracellular)
   Genes: PputUW4_01931
   KEGG R07675

Genes: PputUW4_01987, PputUW4_02777, PputUW4_01931, PputUW4_01637, PputUW4_00755, PputUW4_00752, PputUW4_03011

Subsystem: Ascorbate and aldarate metabolism